One subsystem of . (ModelSEED/MicrobiomeNotebooks), a genome-scale metabolic model of Coprococcus comes ATCC 27758: 6 reactions and 5 genes.
The model file names no subsystems; reactions are grouped by the subsystem or pathway that their identifiers have in BiGG, VMH, KEGG or MetaCyc, so a group may be only a fragment of its pathway.

1. dTTP:alpha-D-glucose-1-phosphate thymidylyltransferase, EC 2.7.7.24
   Glucose-1-phosphate + TTP -> PPi + dTDPglucose  (cytosol)
   Genes: GDGJDA_05215

2. dTDPglucose 4,6-hydro-lyase, EC 4.2.1.46
   dTDPglucose -> H2O + dTDP-4-oxo-6-deoxy-D-glucose  (cytosol)
   Genes: GDGJDA_05220

3. dTDP-4-dehydro-6-deoxy-D-glucose 3,5-epimerase, EC 5.1.3.13
   dTDP-4-oxo-6-deoxy-D-glucose <-> dTDP-4-oxo-L-rhamnose  (cytosol)
   Genes: GDGJDA_05230

4. dTDP-6-deoxy-L-mannose:NADP+ 4-oxidoreductase, EC 1.1.1.133
   NADP + dTDP-rhamnose <-> NADPH + H+ + dTDP-4-oxo-L-rhamnose  (cytosol)
   Genes: GDGJDA_05225

5. ATP:D-glucose 6-phosphotransferase, EC 2.7.1.1, 2.7.1.2
   ATP + D-Glucose <-> ADP + H+ + D-glucose-6-phosphate  (cytosol)
   Genes: GDGJDA_11210

6. 1D-myo-inositol-3-phosphate lyase (isomerizing), EC 5.5.1.4
   D-glucose-6-phosphate -> Inositol 3-phosphate  (cytosol)

Subsystem: Streptomycin biosynthesis